One subsystem of Lactobacillus paracasei strain RI-195 (Tjmoutinho/Lactobacillus), a genome-scale metabolic model of Lacticaseibacillus paracasei: 13 reactions and 5 genes.
The model file names no subsystems; reactions are grouped by the subsystem or pathway that their identifiers have in BiGG, VMH, KEGG or MetaCyc, so a group may be only a fragment of its pathway.

- Dihydrolipoamide + Isobutyryl-CoA ⇌ CoA + S-(2-Methylpropionyl)-dihydrolipoamide in the cytosol. 2-methylpropanoyl-CoA:enzyme N6-(dihydrolipoyl)lysine S-(2-methylpropanoyl)transferase (EC 2.3.1.168), encoded by 1597__SBML_DOTlSBML_DOT__peg_._2630.
- Lipoamide + 2-Methyl-1-hydroxypropyl-TPP ⇌ TPP + S-(2-Methylpropionyl)-dihydrolipoamide in the cytosol. rxn07431 (EC 1.2.4.4), encoded by 1597__SBML_DOTlSBML_DOT__peg_._2628 and 1597__SBML_DOTlSBML_DOT__peg_._2629.
- TPP + H+ + 3MOP → CO2 + 2-Methyl-1-hydroxybutyl-TPP in the cytosol. rxn07434 (EC 1.2.4.4), encoded by 1597__SBML_DOTlSBML_DOT__peg_._2628 and 1597__SBML_DOTlSBML_DOT__peg_._2629.
- Lipoamide + 2-Methyl-1-hydroxybutyl-TPP ⇌ TPP + S-(2-Methylbutanoyl)-dihydrolipoamide-E in the cytosol. rxn07435 (EC 1.2.4.4), encoded by 1597__SBML_DOTlSBML_DOT__peg_._2628 and 1597__SBML_DOTlSBML_DOT__peg_._2629.
- Lipoamide + 3-Methyl-1-hydroxybutyl-TPP ⇌ TPP + S-(3-Methylbutanoyl)-dihydrolipoamide-E in the cytosol. rxn07433 (EC 1.2.4.4), encoded by 1597__SBML_DOTlSBML_DOT__peg_._2628 and 1597__SBML_DOTlSBML_DOT__peg_._2629.
- TPP + H+ + 3-Methyl-2-oxobutanoate → CO2 + 2-Methyl-1-hydroxypropyl-TPP in the cytosol. rxn07430 (EC 1.2.4.4), encoded by 1597__SBML_DOTlSBML_DOT__peg_._2628 and 1597__SBML_DOTlSBML_DOT__peg_._2629.
- TPP + H+ + 4MOP → CO2 + 3-Methyl-1-hydroxybutyl-TPP in the cytosol. rxn07432 (EC 1.2.4.4), encoded by 1597__SBML_DOTlSBML_DOT__peg_._2628 and 1597__SBML_DOTlSBML_DOT__peg_._2629.
- Dihydrolipoamide + Isovaleryl-CoA ⇌ CoA + S-(3-Methylbutanoyl)-dihydrolipoamide-E in the cytosol. 3-methylbutanoyl-CoA:enzyme N6-(dihydrolipoyl)lysine S-(3-methylbutanoyl)transferase (EC 2.3.1.168), encoded by 1597__SBML_DOTlSBML_DOT__peg_._2630.
- Dihydrolipoamide + 2-Methylbutyryl-CoA ⇌ CoA + S-(2-Methylbutanoyl)-dihydrolipoamide-E in the cytosol. (S)-2-methylbutanoyl-CoA:enzyme N6-(dihydrolipoyl)lysine S-(2-methylbutanoyl)transferase (EC 2.3.1.168), encoded by 1597__SBML_DOTlSBML_DOT__peg_._2630.
- 2-Oxoglutarate + L-Isoleucine ⇌ L-Glutamate + 3MOP in the cytosol. L-Isoleucine:2-oxoglutarate aminotransferase (EC 2.6.1.42), encoded by 1597__SBML_DOTlSBML_DOT__peg_._1384.
- 2-Oxoglutarate + L-Valine ⇌ L-Glutamate + 3-Methyl-2-oxobutanoate in the cytosol. L-Valine:2-oxoglutarate aminotransferase (EC 2.6.1.42, 2.6.1.6), encoded by 1597__SBML_DOTlSBML_DOT__peg_._1384.
- 2-Oxoglutarate + L-Leucine ⇌ L-Glutamate + 4MOP in the cytosol. L-Leucine:2-oxoglutarate aminotransferase (EC 2.6.1.42, 2.6.1.6, 2.6.1.67), encoded by 1597__SBML_DOTlSBML_DOT__peg_._1384.
- Acetyl-CoA + Propionyl-CoA ⇌ CoA + 2-Methylacetoacetyl-CoA in the cytosol. acetyl-CoA:propanoyl-CoA 2-C-acetyltransferase (EC 2.3.1.16, 2.3.1.9), encoded by 1597__SBML_DOTlSBML_DOT__peg_._1022.

Subsystem: Valine, leucine and isoleucine degradation